Model Exported from COBRA Toolbox (emilpaulitz/PCM): Water-water cycle (part 93 of 206)
Organism: an organism or community that the file does not name
4779 reactions and 70 genes.

2151. photosystem II, EC 1.10.3.9
   2 H2O, water [chloroplast] + 4 H+, proton [chloroplast] + 4 Photon [chloroplast] + 2 Plastoquinone-9 [chloroplast] + 0.00847227 prot_G00024 [chloroplast] + 0.00585607 prot_G00137 [chloroplast] + 0.00852701 prot_G00232 [chloroplast] + 0.0043989 prot_G00284 [chloroplast] + 0.00411388 prot_G00503 [chloroplast] + 0.00354605 prot_G00579 [chloroplast] + 0.0105973 prot_G00800 [chloroplast] + 0.00334461 prot_G00816 [chloroplast] + 0.00721216 prot_G01079 [chloroplast] + 0.0106965 prot_G01588 [chloroplast] + 0.0266649 prot_G01619 [chloroplast] + 0.0170967 prot_G01639 [chloroplast] + 0.0033811 prot_G01722 [chloroplast] + 0.0144323 prot_P56761 [chloroplast] + 0.00342562 prot_P56779 [chloroplast] + 0.00150243 prot_P56781 [chloroplast] + 0.0025454 prot_P56782 [chloroplast] + 0.00239724 prot_P56790 [chloroplast] + 0.00163125 prot_P60129 [chloroplast] + 0.00139477 prot_P61839 [chloroplast] + 0.00161446 prot_P62095 [chloroplast] + 0.00152104 prot_P62100 [chloroplast] + 0.00138054 prot_P62109 [chloroplast] + 0.00172321 prot_P62113 [chloroplast] => O2, oxygen [chloroplast] + 4 H+, proton [thylakoidLumen] + 2 Plastoquinol-9 [chloroplast]
   Genes: ATTanz_1_CG10360 and ATTanz_1_CG10500 and ATTanz_1_CG10930 and ATTanz_1_CG11460 and ATTanz_1_1G15490 and ATTanz_1_1G42390 and ATTanz_1_1G59910 and ATTanz_1_1G70640 and ATTanz_1_2G14190 and ATTanz_1_2G29960 and ATTanz_1_3G30260 and ATTanz_1_3G46540 and ATTanz_1_4G28350 and AtCg00070 and AtCg00080 and AtCg00220 and AtCg00270 and AtCg00300 and AtCg00550 and AtCg00560 and AtCg00570 and AtCg00580 and AtCg00690 and AtCg00700

2152. photosystem II, EC 1.10.3.9
   2 H2O, water [chloroplast] + 4 H+, proton [chloroplast] + 4 Photon [chloroplast] + 2 Plastoquinone-9 [chloroplast] + 0.00847227 prot_G00024 [chloroplast] + 0.00585607 prot_G00137 [chloroplast] + 0.00852701 prot_G00232 [chloroplast] + 0.0043989 prot_G00284 [chloroplast] + 0.00411388 prot_G00503 [chloroplast] + 0.00354605 prot_G00579 [chloroplast] + 0.0105973 prot_G00800 [chloroplast] + 0.00334461 prot_G00816 [chloroplast] + 0.00721216 prot_G01079 [chloroplast] + 0.0118793 prot_G01589 [chloroplast] + 0.0170967 prot_G01673 [chloroplast] + 0.0266649 prot_G01698 [chloroplast] + 0.0033811 prot_G01740 [chloroplast] + 0.0144323 prot_P56761 [chloroplast] + 0.00342562 prot_P56779 [chloroplast] + 0.00150243 prot_P56781 [chloroplast] + 0.0025454 prot_P56782 [chloroplast] + 0.00239724 prot_P56790 [chloroplast] + 0.00163125 prot_P60129 [chloroplast] + 0.00139477 prot_P61839 [chloroplast] + 0.00161446 prot_P62095 [chloroplast] + 0.00152104 prot_P62100 [chloroplast] + 0.00138054 prot_P62109 [chloroplast] + 0.00172321 prot_P62113 [chloroplast] => O2, oxygen [chloroplast] + 4 H+, proton [thylakoidLumen] + 2 Plastoquinol-9 [chloroplast]
   Genes: ATTanz_1_CG10300 and ATTanz_1_CG10540 and ATTanz_1_CG11160 and ATTanz_1_CG11250 and ATTanz_1_1G15490 and ATTanz_1_1G42390 and ATTanz_1_1G59910 and ATTanz_1_1G70640 and ATTanz_1_2G14190 and ATTanz_1_2G29960 and ATTanz_1_3G30260 and ATTanz_1_3G46540 and ATTanz_1_4G28350 and AtCg00070 and AtCg00080 and AtCg00220 and AtCg00270 and AtCg00300 and AtCg00550 and AtCg00560 and AtCg00570 and AtCg00580 and AtCg00690 and AtCg00700

2153. photosystem II, EC 1.10.3.9
   2 H2O, water [chloroplast] + 4 H+, proton [chloroplast] + 4 Photon [chloroplast] + 2 Plastoquinone-9 [chloroplast] + 0.00847227 prot_G00024 [chloroplast] + 0.00585607 prot_G00137 [chloroplast] + 0.00852701 prot_G00232 [chloroplast] + 0.0043989 prot_G00284 [chloroplast] + 0.00411388 prot_G00503 [chloroplast] + 0.00354605 prot_G00579 [chloroplast] + 0.0105973 prot_G00800 [chloroplast] + 0.00334461 prot_G00816 [chloroplast] + 0.00721216 prot_G01079 [chloroplast] + 0.0118793 prot_G01589 [chloroplast] + 0.0033811 prot_G01664 [chloroplast] + 0.0266649 prot_G01698 [chloroplast] + 0.0170967 prot_G01717 [chloroplast] + 0.0144323 prot_P56761 [chloroplast] + 0.00342562 prot_P56779 [chloroplast] + 0.00150243 prot_P56781 [chloroplast] + 0.0025454 prot_P56782 [chloroplast] + 0.00239724 prot_P56790 [chloroplast] + 0.00163125 prot_P60129 [chloroplast] + 0.00139477 prot_P61839 [chloroplast] + 0.00161446 prot_P62095 [chloroplast] + 0.00152104 prot_P62100 [chloroplast] + 0.00138054 prot_P62109 [chloroplast] + 0.00172321 prot_P62113 [chloroplast] => O2, oxygen [chloroplast] + 4 H+, proton [thylakoidLumen] + 2 Plastoquinol-9 [chloroplast]
   Genes: ATTanz_1_CG10300 and ATTanz_1_CG10540 and ATTanz_1_CG11150 and ATTanz_1_CG11260 and ATTanz_1_1G15490 and ATTanz_1_1G42390 and ATTanz_1_1G59910 and ATTanz_1_1G70640 and ATTanz_1_2G14190 and ATTanz_1_2G29960 and ATTanz_1_3G30260 and ATTanz_1_3G46540 and ATTanz_1_4G28350 and AtCg00070 and AtCg00080 and AtCg00220 and AtCg00270 and AtCg00300 and AtCg00550 and AtCg00560 and AtCg00570 and AtCg00580 and AtCg00690 and AtCg00700

2154. photosystem II, EC 1.10.3.9
   2 H2O, water [chloroplast] + 4 H+, proton [chloroplast] + 4 Photon [chloroplast] + 2 Plastoquinone-9 [chloroplast] + 0.00847227 prot_G00024 [chloroplast] + 0.00585607 prot_G00137 [chloroplast] + 0.00852701 prot_G00232 [chloroplast] + 0.0043989 prot_G00284 [chloroplast] + 0.00411388 prot_G00503 [chloroplast] + 0.00354605 prot_G00579 [chloroplast] + 0.0105973 prot_G00800 [chloroplast] + 0.00334461 prot_G00816 [chloroplast] + 0.00721216 prot_G01079 [chloroplast] + 0.0118793 prot_G01575 [chloroplast] + 0.0170967 prot_G01601 [chloroplast] + 0.0033811 prot_G01684 [chloroplast] + 0.0266649 prot_G01698 [chloroplast] + 0.0144323 prot_P56761 [chloroplast] + 0.00342562 prot_P56779 [chloroplast] + 0.00150243 prot_P56781 [chloroplast] + 0.0025454 prot_P56782 [chloroplast] + 0.00239724 prot_P56790 [chloroplast] + 0.00163125 prot_P60129 [chloroplast] + 0.00139477 prot_P61839 [chloroplast] + 0.00161446 prot_P62095 [chloroplast] + 0.00152104 prot_P62100 [chloroplast] + 0.00138054 prot_P62109 [chloroplast] + 0.00172321 prot_P62113 [chloroplast] => O2, oxygen [chloroplast] + 4 H+, proton [thylakoidLumen] + 2 Plastoquinol-9 [chloroplast]
   Genes: ATTanz_1_CG10110 and ATTanz_1_CG10540 and ATTanz_1_CG11030 and ATTanz_1_CG11570 and ATTanz_1_1G15490 and ATTanz_1_1G42390 and ATTanz_1_1G59910 and ATTanz_1_1G70640 and ATTanz_1_2G14190 and ATTanz_1_2G29960 and ATTanz_1_3G30260 and ATTanz_1_3G46540 and ATTanz_1_4G28350 and AtCg00070 and AtCg00080 and AtCg00220 and AtCg00270 and AtCg00300 and AtCg00550 and AtCg00560 and AtCg00570 and AtCg00580 and AtCg00690 and AtCg00700

2155. photosystem II, EC 1.10.3.9
   2 H2O, water [chloroplast] + 4 H+, proton [chloroplast] + 4 Photon [chloroplast] + 2 Plastoquinone-9 [chloroplast] + 0.00847227 prot_G00024 [chloroplast] + 0.00585607 prot_G00137 [chloroplast] + 0.00852701 prot_G00232 [chloroplast] + 0.0043989 prot_G00284 [chloroplast] + 0.00411388 prot_G00503 [chloroplast] + 0.00354605 prot_G00579 [chloroplast] + 0.0105973 prot_G00800 [chloroplast] + 0.00334461 prot_G00816 [chloroplast] + 0.00721216 prot_G01079 [chloroplast] + 0.0118793 prot_G01575 [chloroplast] + 0.0033811 prot_G01765 [chloroplast] + 0.0167511 prot_G01767 [chloroplast] + 0.014829 prot_G01779 [chloroplast] + 0.0144323 prot_P56761 [chloroplast] + 0.00342562 prot_P56779 [chloroplast] + 0.00150243 prot_P56781 [chloroplast] + 0.0025454 prot_P56782 [chloroplast] + 0.00239724 prot_P56790 [chloroplast] + 0.00163125 prot_P60129 [chloroplast] + 0.00139477 prot_P61839 [chloroplast] + 0.00161446 prot_P62095 [chloroplast] + 0.00152104 prot_P62100 [chloroplast] + 0.00138054 prot_P62109 [chloroplast] + 0.00172321 prot_P62113 [chloroplast] => O2, oxygen [chloroplast] + 4 H+, proton [thylakoidLumen] + 2 Plastoquinol-9 [chloroplast]
   Genes: ATTanz_1_CG10110 and ATTanz_1_CG10430 and ATTanz_1_CG11350 and ATTanz_1_CG11360 and ATTanz_1_1G15490 and ATTanz_1_1G42390 and ATTanz_1_1G59910 and ATTanz_1_1G70640 and ATTanz_1_2G14190 and ATTanz_1_2G29960 and ATTanz_1_3G30260 and ATTanz_1_3G46540 and ATTanz_1_4G28350 and AtCg00070 and AtCg00080 and AtCg00220 and AtCg00270 and AtCg00300 and AtCg00550 and AtCg00560 and AtCg00570 and AtCg00580 and AtCg00690 and AtCg00700

2156. photosystem II, EC 1.10.3.9
   2 H2O, water [chloroplast] + 4 H+, proton [chloroplast] + 4 Photon [chloroplast] + 2 Plastoquinone-9 [chloroplast] + 0.00847227 prot_G00024 [chloroplast] + 0.00585607 prot_G00137 [chloroplast] + 0.00852701 prot_G00232 [chloroplast] + 0.0043989 prot_G00284 [chloroplast] + 0.00411388 prot_G00503 [chloroplast] + 0.00354605 prot_G00579 [chloroplast] + 0.00334461 prot_G00816 [chloroplast] + 0.00721216 prot_G01079 [chloroplast] + 0.0106338 prot_G01365 [chloroplast] + 0.0118793 prot_G01589 [chloroplast] + 0.0033811 prot_G01664 [chloroplast] + 0.0266649 prot_G01698 [chloroplast] + 0.0170967 prot_G01731 [chloroplast] + 0.0144323 prot_P56761 [chloroplast] + 0.00342562 prot_P56779 [chloroplast] + 0.00150243 prot_P56781 [chloroplast] + 0.0025454 prot_P56782 [chloroplast] + 0.00239724 prot_P56790 [chloroplast] + 0.00163125 prot_P60129 [chloroplast] + 0.00139477 prot_P61839 [chloroplast] + 0.00161446 prot_P62095 [chloroplast] + 0.00152104 prot_P62100 [chloroplast] + 0.00138054 prot_P62109 [chloroplast] + 0.00172321 prot_P62113 [chloroplast] => O2, oxygen [chloroplast] + 4 H+, proton [thylakoidLumen] + 2 Plastoquinol-9 [chloroplast]
   Genes: ATTanz_1_CG10300 and ATTanz_1_CG10540 and ATTanz_1_CG11260 and ATTanz_1_CG11450 and ATTanz_1_1G15490 and ATTanz_1_1G42390 and ATTanz_1_1G59910 and ATTanz_1_1G70640 and ATTanz_1_2G14190 and ATTanz_1_2G29960 and ATTanz_1_3G30260 and ATTanz_1_4G28350 and ATTanz_1_5G66040 and AtCg00070 and AtCg00080 and AtCg00220 and AtCg00270 and AtCg00300 and AtCg00550 and AtCg00560 and AtCg00570 and AtCg00580 and AtCg00690 and AtCg00700

2157. photosystem II, EC 1.10.3.9
   2 H2O, water [chloroplast] + 4 H+, proton [chloroplast] + 4 Photon [chloroplast] + 2 Plastoquinone-9 [chloroplast] + 0.00847227 prot_G00024 [chloroplast] + 0.00585607 prot_G00137 [chloroplast] + 0.00852701 prot_G00232 [chloroplast] + 0.0043989 prot_G00284 [chloroplast] + 0.00411388 prot_G00503 [chloroplast] + 0.00354605 prot_G00579 [chloroplast] + 0.0105973 prot_G00800 [chloroplast] + 0.00334461 prot_G00816 [chloroplast] + 0.00721216 prot_G01079 [chloroplast] + 0.0118793 prot_G01575 [chloroplast] + 0.0033811 prot_G01664 [chloroplast] + 0.0170967 prot_G01731 [chloroplast] + 0.014829 prot_G01779 [chloroplast] + 0.0144323 prot_P56761 [chloroplast] + 0.00342562 prot_P56779 [chloroplast] + 0.00150243 prot_P56781 [chloroplast] + 0.0025454 prot_P56782 [chloroplast] + 0.00239724 prot_P56790 [chloroplast] + 0.00163125 prot_P60129 [chloroplast] + 0.00139477 prot_P61839 [chloroplast] + 0.00161446 prot_P62095 [chloroplast] + 0.00152104 prot_P62100 [chloroplast] + 0.00138054 prot_P62109 [chloroplast] + 0.00172321 prot_P62113 [chloroplast] => O2, oxygen [chloroplast] + 4 H+, proton [thylakoidLumen] + 2 Plastoquinol-9 [chloroplast]
   Genes: ATTanz_1_CG10110 and ATTanz_1_CG10430 and ATTanz_1_CG11260 and ATTanz_1_CG11450 and ATTanz_1_1G15490 and ATTanz_1_1G42390 and ATTanz_1_1G59910 and ATTanz_1_1G70640 and ATTanz_1_2G14190 and ATTanz_1_2G29960 and ATTanz_1_3G30260 and ATTanz_1_3G46540 and ATTanz_1_4G28350 and AtCg00070 and AtCg00080 and AtCg00220 and AtCg00270 and AtCg00300 and AtCg00550 and AtCg00560 and AtCg00570 and AtCg00580 and AtCg00690 and AtCg00700

2158. photosystem II, EC 1.10.3.9
   2 H2O, water [chloroplast] + 4 H+, proton [chloroplast] + 4 Photon [chloroplast] + 2 Plastoquinone-9 [chloroplast] + 0.00847227 prot_G00024 [chloroplast] + 0.00585607 prot_G00137 [chloroplast] + 0.00852701 prot_G00232 [chloroplast] + 0.0043989 prot_G00284 [chloroplast] + 0.00411388 prot_G00503 [chloroplast] + 0.00354605 prot_G00579 [chloroplast] + 0.0105973 prot_G00800 [chloroplast] + 0.00334461 prot_G00816 [chloroplast] + 0.00721216 prot_G01079 [chloroplast] + 0.0118793 prot_G01575 [chloroplast] + 0.0170967 prot_G01673 [chloroplast] + 0.0033811 prot_G01722 [chloroplast] + 0.014829 prot_G01779 [chloroplast] + 0.0144323 prot_P56761 [chloroplast] + 0.00342562 prot_P56779 [chloroplast] + 0.00150243 prot_P56781 [chloroplast] + 0.0025454 prot_P56782 [chloroplast] + 0.00239724 prot_P56790 [chloroplast] + 0.00163125 prot_P60129 [chloroplast] + 0.00139477 prot_P61839 [chloroplast] + 0.00161446 prot_P62095 [chloroplast] + 0.00152104 prot_P62100 [chloroplast] + 0.00138054 prot_P62109 [chloroplast] + 0.00172321 prot_P62113 [chloroplast] => O2, oxygen [chloroplast] + 4 H+, proton [thylakoidLumen] + 2 Plastoquinol-9 [chloroplast]
   Genes: ATTanz_1_CG10110 and ATTanz_1_CG10430 and ATTanz_1_CG11250 and ATTanz_1_CG11460 and ATTanz_1_1G15490 and ATTanz_1_1G42390 and ATTanz_1_1G59910 and ATTanz_1_1G70640 and ATTanz_1_2G14190 and ATTanz_1_2G29960 and ATTanz_1_3G30260 and ATTanz_1_3G46540 and ATTanz_1_4G28350 and AtCg00070 and AtCg00080 and AtCg00220 and AtCg00270 and AtCg00300 and AtCg00550 and AtCg00560 and AtCg00570 and AtCg00580 and AtCg00690 and AtCg00700

2159. photosystem II, EC 1.10.3.9
   2 H2O, water [chloroplast] + 4 H+, proton [chloroplast] + 4 Photon [chloroplast] + 2 Plastoquinone-9 [chloroplast] + 0.00847227 prot_G00024 [chloroplast] + 0.00585607 prot_G00137 [chloroplast] + 0.00852701 prot_G00232 [chloroplast] + 0.0043989 prot_G00284 [chloroplast] + 0.00411388 prot_G00503 [chloroplast] + 0.00354605 prot_G00579 [chloroplast] + 0.0105973 prot_G00800 [chloroplast] + 0.00334461 prot_G00816 [chloroplast] + 0.00721216 prot_G01079 [chloroplast] + 0.0266649 prot_G01619 [chloroplast] + 0.0118793 prot_G01726 [chloroplast] + 0.0033811 prot_G01765 [chloroplast] + 0.0167511 prot_G01767 [chloroplast] + 0.0144323 prot_P56761 [chloroplast] + 0.00342562 prot_P56779 [chloroplast] + 0.00150243 prot_P56781 [chloroplast] + 0.0025454 prot_P56782 [chloroplast] + 0.00239724 prot_P56790 [chloroplast] + 0.00163125 prot_P60129 [chloroplast] + 0.00139477 prot_P61839 [chloroplast] + 0.00161446 prot_P62095 [chloroplast] + 0.00152104 prot_P62100 [chloroplast] + 0.00138054 prot_P62109 [chloroplast] + 0.00172321 prot_P62113 [chloroplast] => O2, oxygen [chloroplast] + 4 H+, proton [thylakoidLumen] + 2 Plastoquinol-9 [chloroplast]
   Genes: ATTanz_1_CG10040 and ATTanz_1_CG10500 and ATTanz_1_CG11350 and ATTanz_1_CG11360 and ATTanz_1_1G15490 and ATTanz_1_1G42390 and ATTanz_1_1G59910 and ATTanz_1_1G70640 and ATTanz_1_2G14190 and ATTanz_1_2G29960 and ATTanz_1_3G30260 and ATTanz_1_3G46540 and ATTanz_1_4G28350 and AtCg00070 and AtCg00080 and AtCg00220 and AtCg00270 and AtCg00300 and AtCg00550 and AtCg00560 and AtCg00570 and AtCg00580 and AtCg00690 and AtCg00700

2160. photosystem II, EC 1.10.3.9
   2 H2O, water [chloroplast] + 4 H+, proton [chloroplast] + 4 Photon [chloroplast] + 2 Plastoquinone-9 [chloroplast] + 0.00847227 prot_G00024 [chloroplast] + 0.00585607 prot_G00137 [chloroplast] + 0.00852701 prot_G00232 [chloroplast] + 0.0043989 prot_G00284 [chloroplast] + 0.00411388 prot_G00503 [chloroplast] + 0.00354605 prot_G00579 [chloroplast] + 0.0105973 prot_G00800 [chloroplast] + 0.00334461 prot_G00816 [chloroplast] + 0.00721216 prot_G01079 [chloroplast] + 0.0266649 prot_G01619 [chloroplast] + 0.0033811 prot_G01664 [chloroplast] + 0.0118793 prot_G01726 [chloroplast] + 0.0170967 prot_G01731 [chloroplast] + 0.0144323 prot_P56761 [chloroplast] + 0.00342562 prot_P56779 [chloroplast] + 0.00150243 prot_P56781 [chloroplast] + 0.0025454 prot_P56782 [chloroplast] + 0.00239724 prot_P56790 [chloroplast] + 0.00163125 prot_P60129 [chloroplast] + 0.00139477 prot_P61839 [chloroplast] + 0.00161446 prot_P62095 [chloroplast] + 0.00152104 prot_P62100 [chloroplast] + 0.00138054 prot_P62109 [chloroplast] + 0.00172321 prot_P62113 [chloroplast] => O2, oxygen [chloroplast] + 4 H+, proton [thylakoidLumen] + 2 Plastoquinol-9 [chloroplast]
   Genes: ATTanz_1_CG10040 and ATTanz_1_CG10500 and ATTanz_1_CG11260 and ATTanz_1_CG11450 and ATTanz_1_1G15490 and ATTanz_1_1G42390 and ATTanz_1_1G59910 and ATTanz_1_1G70640 and ATTanz_1_2G14190 and ATTanz_1_2G29960 and ATTanz_1_3G30260 and ATTanz_1_3G46540 and ATTanz_1_4G28350 and AtCg00070 and AtCg00080 and AtCg00220 and AtCg00270 and AtCg00300 and AtCg00550 and AtCg00560 and AtCg00570 and AtCg00580 and AtCg00690 and AtCg00700

2161. photosystem II, EC 1.10.3.9
   2 H2O, water [chloroplast] + 4 H+, proton [chloroplast] + 4 Photon [chloroplast] + 2 Plastoquinone-9 [chloroplast] + 0.00847227 prot_G00024 [chloroplast] + 0.00585607 prot_G00137 [chloroplast] + 0.00852701 prot_G00232 [chloroplast] + 0.0043989 prot_G00284 [chloroplast] + 0.00411388 prot_G00503 [chloroplast] + 0.00354605 prot_G00579 [chloroplast] + 0.0105973 prot_G00800 [chloroplast] + 0.00334461 prot_G00816 [chloroplast] + 0.00721216 prot_G01079 [chloroplast] + 0.0266649 prot_G01619 [chloroplast] + 0.0170967 prot_G01673 [chloroplast] + 0.0033811 prot_G01722 [chloroplast] + 0.0118793 prot_G01726 [chloroplast] + 0.0144323 prot_P56761 [chloroplast] + 0.00342562 prot_P56779 [chloroplast] + 0.00150243 prot_P56781 [chloroplast] + 0.0025454 prot_P56782 [chloroplast] + 0.00239724 prot_P56790 [chloroplast] + 0.00163125 prot_P60129 [chloroplast] + 0.00139477 prot_P61839 [chloroplast] + 0.00161446 prot_P62095 [chloroplast] + 0.00152104 prot_P62100 [chloroplast] + 0.00138054 prot_P62109 [chloroplast] + 0.00172321 prot_P62113 [chloroplast] => O2, oxygen [chloroplast] + 4 H+, proton [thylakoidLumen] + 2 Plastoquinol-9 [chloroplast]
   Genes: ATTanz_1_CG10040 and ATTanz_1_CG10500 and ATTanz_1_CG11250 and ATTanz_1_CG11460 and ATTanz_1_1G15490 and ATTanz_1_1G42390 and ATTanz_1_1G59910 and ATTanz_1_1G70640 and ATTanz_1_2G14190 and ATTanz_1_2G29960 and ATTanz_1_3G30260 and ATTanz_1_3G46540 and ATTanz_1_4G28350 and AtCg00070 and AtCg00080 and AtCg00220 and AtCg00270 and AtCg00300 and AtCg00550 and AtCg00560 and AtCg00570 and AtCg00580 and AtCg00690 and AtCg00700

2162. photosystem II, EC 1.10.3.9
   2 H2O, water [chloroplast] + 4 H+, proton [chloroplast] + 4 Photon [chloroplast] + 2 Plastoquinone-9 [chloroplast] + 0.00847227 prot_G00024 [chloroplast] + 0.00585607 prot_G00137 [chloroplast] + 0.00852701 prot_G00232 [chloroplast] + 0.0043989 prot_G00284 [chloroplast] + 0.00411388 prot_G00503 [chloroplast] + 0.00354605 prot_G00579 [chloroplast] + 0.0105973 prot_G00800 [chloroplast] + 0.00334461 prot_G00816 [chloroplast] + 0.00721216 prot_G01079 [chloroplast] + 0.0106965 prot_G01588 [chloroplast] + 0.0033811 prot_G01636 [chloroplast] + 0.0170967 prot_G01673 [chloroplast] + 0.0266649 prot_G01696 [chloroplast] + 0.0144323 prot_P56761 [chloroplast] + 0.00342562 prot_P56779 [chloroplast] + 0.00150243 prot_P56781 [chloroplast] + 0.0025454 prot_P56782 [chloroplast] + 0.00239724 prot_P56790 [chloroplast] + 0.00163125 prot_P60129 [chloroplast] + 0.00139477 prot_P61839 [chloroplast] + 0.00161446 prot_P62095 [chloroplast] + 0.00152104 prot_P62100 [chloroplast] + 0.00138054 prot_P62109 [chloroplast] + 0.00172321 prot_P62113 [chloroplast] => O2, oxygen [chloroplast] + 4 H+, proton [thylakoidLumen] + 2 Plastoquinol-9 [chloroplast]
   Genes: ATTanz_1_CG10360 and ATTanz_1_CG10590 and ATTanz_1_CG11040 and ATTanz_1_CG11250 and ATTanz_1_1G15490 and ATTanz_1_1G42390 and ATTanz_1_1G59910 and ATTanz_1_1G70640 and ATTanz_1_2G14190 and ATTanz_1_2G29960 and ATTanz_1_3G30260 and ATTanz_1_3G46540 and ATTanz_1_4G28350 and AtCg00070 and AtCg00080 and AtCg00220 and AtCg00270 and AtCg00300 and AtCg00550 and AtCg00560 and AtCg00570 and AtCg00580 and AtCg00690 and AtCg00700

2163. photosystem II, EC 1.10.3.9
   2 H2O, water [chloroplast] + 4 H+, proton [chloroplast] + 4 Photon [chloroplast] + 2 Plastoquinone-9 [chloroplast] + 0.00847227 prot_G00024 [chloroplast] + 0.00585607 prot_G00137 [chloroplast] + 0.00852701 prot_G00232 [chloroplast] + 0.0043989 prot_G00284 [chloroplast] + 0.00411388 prot_G00503 [chloroplast] + 0.00354605 prot_G00579 [chloroplast] + 0.0105973 prot_G00800 [chloroplast] + 0.00334461 prot_G00816 [chloroplast] + 0.00721216 prot_G01079 [chloroplast] + 0.0106965 prot_G01588 [chloroplast] + 0.0170967 prot_G01601 [chloroplast] + 0.0033811 prot_G01664 [chloroplast] + 0.0266649 prot_G01696 [chloroplast] + 0.0144323 prot_P56761 [chloroplast] + 0.00342562 prot_P56779 [chloroplast] + 0.00150243 prot_P56781 [chloroplast] + 0.0025454 prot_P56782 [chloroplast] + 0.00239724 prot_P56790 [chloroplast] + 0.00163125 prot_P60129 [chloroplast] + 0.00139477 prot_P61839 [chloroplast] + 0.00161446 prot_P62095 [chloroplast] + 0.00152104 prot_P62100 [chloroplast] + 0.00138054 prot_P62109 [chloroplast] + 0.00172321 prot_P62113 [chloroplast] => O2, oxygen [chloroplast] + 4 H+, proton [thylakoidLumen] + 2 Plastoquinol-9 [chloroplast]
   Genes: ATTanz_1_CG10360 and ATTanz_1_CG10590 and ATTanz_1_CG11030 and ATTanz_1_CG11260 and ATTanz_1_1G15490 and ATTanz_1_1G42390 and ATTanz_1_1G59910 and ATTanz_1_1G70640 and ATTanz_1_2G14190 and ATTanz_1_2G29960 and ATTanz_1_3G30260 and ATTanz_1_3G46540 and ATTanz_1_4G28350 and AtCg00070 and AtCg00080 and AtCg00220 and AtCg00270 and AtCg00300 and AtCg00550 and AtCg00560 and AtCg00570 and AtCg00580 and AtCg00690 and AtCg00700

2164. photosystem II, EC 1.10.3.9
   2 H2O, water [chloroplast] + 4 H+, proton [chloroplast] + 4 Photon [chloroplast] + 2 Plastoquinone-9 [chloroplast] + 0.00847227 prot_G00024 [chloroplast] + 0.00585607 prot_G00137 [chloroplast] + 0.00852701 prot_G00232 [chloroplast] + 0.0043989 prot_G00284 [chloroplast] + 0.00411388 prot_G00503 [chloroplast] + 0.00354605 prot_G00579 [chloroplast] + 0.0105973 prot_G00800 [chloroplast] + 0.00334461 prot_G00816 [chloroplast] + 0.00721216 prot_G01079 [chloroplast] + 0.0033811 prot_G01568 [chloroplast] + 0.0106965 prot_G01588 [chloroplast] + 0.0266649 prot_G01696 [chloroplast] + 0.0167511 prot_G01767 [chloroplast] + 0.0144323 prot_P56761 [chloroplast] + 0.00342562 prot_P56779 [chloroplast] + 0.00150243 prot_P56781 [chloroplast] + 0.0025454 prot_P56782 [chloroplast] + 0.00239724 prot_P56790 [chloroplast] + 0.00163125 prot_P60129 [chloroplast] + 0.00139477 prot_P61839 [chloroplast] + 0.00161446 prot_P62095 [chloroplast] + 0.00152104 prot_P62100 [chloroplast] + 0.00138054 prot_P62109 [chloroplast] + 0.00172321 prot_P62113 [chloroplast] => O2, oxygen [chloroplast] + 4 H+, proton [thylakoidLumen] + 2 Plastoquinol-9 [chloroplast]
   Genes: ATTanz_1_CG10360 and ATTanz_1_CG10590 and ATTanz_1_CG10940 and ATTanz_1_CG11350 and ATTanz_1_1G15490 and ATTanz_1_1G42390 and ATTanz_1_1G59910 and ATTanz_1_1G70640 and ATTanz_1_2G14190 and ATTanz_1_2G29960 and ATTanz_1_3G30260 and ATTanz_1_3G46540 and ATTanz_1_4G28350 and AtCg00070 and AtCg00080 and AtCg00220 and AtCg00270 and AtCg00300 and AtCg00550 and AtCg00560 and AtCg00570 and AtCg00580 and AtCg00690 and AtCg00700

2165. photosystem II, EC 1.10.3.9
   2 H2O, water [chloroplast] + 4 H+, proton [chloroplast] + 4 Photon [chloroplast] + 2 Plastoquinone-9 [chloroplast] + 0.00847227 prot_G00024 [chloroplast] + 0.00585607 prot_G00137 [chloroplast] + 0.00852701 prot_G00232 [chloroplast] + 0.0043989 prot_G00284 [chloroplast] + 0.00411388 prot_G00503 [chloroplast] + 0.00354605 prot_G00579 [chloroplast] + 0.0105973 prot_G00800 [chloroplast] + 0.00334461 prot_G00816 [chloroplast] + 0.00721216 prot_G01079 [chloroplast] + 0.0106965 prot_G01588 [chloroplast] + 0.0170967 prot_G01639 [chloroplast] + 0.0266649 prot_G01696 [chloroplast] + 0.0033811 prot_G01765 [chloroplast] + 0.0144323 prot_P56761 [chloroplast] + 0.00342562 prot_P56779 [chloroplast] + 0.00150243 prot_P56781 [chloroplast] + 0.0025454 prot_P56782 [chloroplast] + 0.00239724 prot_P56790 [chloroplast] + 0.00163125 prot_P60129 [chloroplast] + 0.00139477 prot_P61839 [chloroplast] + 0.00161446 prot_P62095 [chloroplast] + 0.00152104 prot_P62100 [chloroplast] + 0.00138054 prot_P62109 [chloroplast] + 0.00172321 prot_P62113 [chloroplast] => O2, oxygen [chloroplast] + 4 H+, proton [thylakoidLumen] + 2 Plastoquinol-9 [chloroplast]
   Genes: ATTanz_1_CG10360 and ATTanz_1_CG10590 and ATTanz_1_CG10930 and ATTanz_1_CG11360 and ATTanz_1_1G15490 and ATTanz_1_1G42390 and ATTanz_1_1G59910 and ATTanz_1_1G70640 and ATTanz_1_2G14190 and ATTanz_1_2G29960 and ATTanz_1_3G30260 and ATTanz_1_3G46540 and ATTanz_1_4G28350 and AtCg00070 and AtCg00080 and AtCg00220 and AtCg00270 and AtCg00300 and AtCg00550 and AtCg00560 and AtCg00570 and AtCg00580 and AtCg00690 and AtCg00700

2166. photosystem II, EC 1.10.3.9
   2 H2O, water [chloroplast] + 4 H+, proton [chloroplast] + 4 Photon [chloroplast] + 2 Plastoquinone-9 [chloroplast] + 0.00847227 prot_G00024 [chloroplast] + 0.00585607 prot_G00137 [chloroplast] + 0.00852701 prot_G00232 [chloroplast] + 0.0043989 prot_G00284 [chloroplast] + 0.00411388 prot_G00503 [chloroplast] + 0.00354605 prot_G00579 [chloroplast] + 0.0105973 prot_G00800 [chloroplast] + 0.00334461 prot_G00816 [chloroplast] + 0.00721216 prot_G01079 [chloroplast] + 0.0118793 prot_G01589 [chloroplast] + 0.0033811 prot_G01664 [chloroplast] + 0.0170967 prot_G01673 [chloroplast] + 0.014829 prot_G01779 [chloroplast] + 0.0144323 prot_P56761 [chloroplast] + 0.00342562 prot_P56779 [chloroplast] + 0.00150243 prot_P56781 [chloroplast] + 0.0025454 prot_P56782 [chloroplast] + 0.00239724 prot_P56790 [chloroplast] + 0.00163125 prot_P60129 [chloroplast] + 0.00139477 prot_P61839 [chloroplast] + 0.00161446 prot_P62095 [chloroplast] + 0.00152104 prot_P62100 [chloroplast] + 0.00138054 prot_P62109 [chloroplast] + 0.00172321 prot_P62113 [chloroplast] => O2, oxygen [chloroplast] + 4 H+, proton [thylakoidLumen] + 2 Plastoquinol-9 [chloroplast]
   Genes: ATTanz_1_CG10300 and ATTanz_1_CG10430 and ATTanz_1_CG11250 and ATTanz_1_CG11260 and ATTanz_1_1G15490 and ATTanz_1_1G42390 and ATTanz_1_1G59910 and ATTanz_1_1G70640 and ATTanz_1_2G14190 and ATTanz_1_2G29960 and ATTanz_1_3G30260 and ATTanz_1_3G46540 and ATTanz_1_4G28350 and AtCg00070 and AtCg00080 and AtCg00220 and AtCg00270 and AtCg00300 and AtCg00550 and AtCg00560 and AtCg00570 and AtCg00580 and AtCg00690 and AtCg00700

2167. photosystem II, EC 1.10.3.9
   2 H2O, water [chloroplast] + 4 H+, proton [chloroplast] + 4 Photon [chloroplast] + 2 Plastoquinone-9 [chloroplast] + 0.00847227 prot_G00024 [chloroplast] + 0.00585607 prot_G00137 [chloroplast] + 0.00852701 prot_G00232 [chloroplast] + 0.0043989 prot_G00284 [chloroplast] + 0.00411388 prot_G00503 [chloroplast] + 0.00354605 prot_G00579 [chloroplast] + 0.00334461 prot_G00816 [chloroplast] + 0.00721216 prot_G01079 [chloroplast] + 0.0106338 prot_G01365 [chloroplast] + 0.0118793 prot_G01589 [chloroplast] + 0.0170967 prot_G01673 [chloroplast] + 0.0266649 prot_G01698 [chloroplast] + 0.0033811 prot_G01722 [chloroplast] + 0.0144323 prot_P56761 [chloroplast] + 0.00342562 prot_P56779 [chloroplast] + 0.00150243 prot_P56781 [chloroplast] + 0.0025454 prot_P56782 [chloroplast] + 0.00239724 prot_P56790 [chloroplast] + 0.00163125 prot_P60129 [chloroplast] + 0.00139477 prot_P61839 [chloroplast] + 0.00161446 prot_P62095 [chloroplast] + 0.00152104 prot_P62100 [chloroplast] + 0.00138054 prot_P62109 [chloroplast] + 0.00172321 prot_P62113 [chloroplast] => O2, oxygen [chloroplast] + 4 H+, proton [thylakoidLumen] + 2 Plastoquinol-9 [chloroplast]
   Genes: ATTanz_1_CG10300 and ATTanz_1_CG10540 and ATTanz_1_CG11250 and ATTanz_1_CG11460 and ATTanz_1_1G15490 and ATTanz_1_1G42390 and ATTanz_1_1G59910 and ATTanz_1_1G70640 and ATTanz_1_2G14190 and ATTanz_1_2G29960 and ATTanz_1_3G30260 and ATTanz_1_4G28350 and ATTanz_1_5G66040 and AtCg00070 and AtCg00080 and AtCg00220 and AtCg00270 and AtCg00300 and AtCg00550 and AtCg00560 and AtCg00570 and AtCg00580 and AtCg00690 and AtCg00700

2168. photosystem II, EC 1.10.3.9
   2 H2O, water [chloroplast] + 4 H+, proton [chloroplast] + 4 Photon [chloroplast] + 2 Plastoquinone-9 [chloroplast] + 0.00847227 prot_G00024 [chloroplast] + 0.00585607 prot_G00137 [chloroplast] + 0.00852701 prot_G00232 [chloroplast] + 0.0043989 prot_G00284 [chloroplast] + 0.00411388 prot_G00503 [chloroplast] + 0.00354605 prot_G00579 [chloroplast] + 0.0105973 prot_G00800 [chloroplast] + 0.00334461 prot_G00816 [chloroplast] + 0.00721216 prot_G01079 [chloroplast] + 0.0118793 prot_G01589 [chloroplast] + 0.0033811 prot_G01740 [chloroplast] + 0.0167511 prot_G01767 [chloroplast] + 0.014829 prot_G01779 [chloroplast] + 0.0144323 prot_P56761 [chloroplast] + 0.00342562 prot_P56779 [chloroplast] + 0.00150243 prot_P56781 [chloroplast] + 0.0025454 prot_P56782 [chloroplast] + 0.00239724 prot_P56790 [chloroplast] + 0.00163125 prot_P60129 [chloroplast] + 0.00139477 prot_P61839 [chloroplast] + 0.00161446 prot_P62095 [chloroplast] + 0.00152104 prot_P62100 [chloroplast] + 0.00138054 prot_P62109 [chloroplast] + 0.00172321 prot_P62113 [chloroplast] => O2, oxygen [chloroplast] + 4 H+, proton [thylakoidLumen] + 2 Plastoquinol-9 [chloroplast]
   Genes: ATTanz_1_CG10300 and ATTanz_1_CG10430 and ATTanz_1_CG11160 and ATTanz_1_CG11350 and ATTanz_1_1G15490 and ATTanz_1_1G42390 and ATTanz_1_1G59910 and ATTanz_1_1G70640 and ATTanz_1_2G14190 and ATTanz_1_2G29960 and ATTanz_1_3G30260 and ATTanz_1_3G46540 and ATTanz_1_4G28350 and AtCg00070 and AtCg00080 and AtCg00220 and AtCg00270 and AtCg00300 and AtCg00550 and AtCg00560 and AtCg00570 and AtCg00580 and AtCg00690 and AtCg00700

2169. photosystem II, EC 1.10.3.9
   2 H2O, water [chloroplast] + 4 H+, proton [chloroplast] + 4 Photon [chloroplast] + 2 Plastoquinone-9 [chloroplast] + 0.00847227 prot_G00024 [chloroplast] + 0.00585607 prot_G00137 [chloroplast] + 0.00852701 prot_G00232 [chloroplast] + 0.0043989 prot_G00284 [chloroplast] + 0.00411388 prot_G00503 [chloroplast] + 0.00354605 prot_G00579 [chloroplast] + 0.0105973 prot_G00800 [chloroplast] + 0.00334461 prot_G00816 [chloroplast] + 0.00721216 prot_G01079 [chloroplast] + 0.0118793 prot_G01589 [chloroplast] + 0.0170967 prot_G01717 [chloroplast] + 0.0033811 prot_G01765 [chloroplast] + 0.014829 prot_G01779 [chloroplast] + 0.0144323 prot_P56761 [chloroplast] + 0.00342562 prot_P56779 [chloroplast] + 0.00150243 prot_P56781 [chloroplast] + 0.0025454 prot_P56782 [chloroplast] + 0.00239724 prot_P56790 [chloroplast] + 0.00163125 prot_P60129 [chloroplast] + 0.00139477 prot_P61839 [chloroplast] + 0.00161446 prot_P62095 [chloroplast] + 0.00152104 prot_P62100 [chloroplast] + 0.00138054 prot_P62109 [chloroplast] + 0.00172321 prot_P62113 [chloroplast] => O2, oxygen [chloroplast] + 4 H+, proton [thylakoidLumen] + 2 Plastoquinol-9 [chloroplast]
   Genes: ATTanz_1_CG10300 and ATTanz_1_CG10430 and ATTanz_1_CG11150 and ATTanz_1_CG11360 and ATTanz_1_1G15490 and ATTanz_1_1G42390 and ATTanz_1_1G59910 and ATTanz_1_1G70640 and ATTanz_1_2G14190 and ATTanz_1_2G29960 and ATTanz_1_3G30260 and ATTanz_1_3G46540 and ATTanz_1_4G28350 and AtCg00070 and AtCg00080 and AtCg00220 and AtCg00270 and AtCg00300 and AtCg00550 and AtCg00560 and AtCg00570 and AtCg00580 and AtCg00690 and AtCg00700

2170. photosystem II, EC 1.10.3.9
   2 H2O, water [chloroplast] + 4 H+, proton [chloroplast] + 4 Photon [chloroplast] + 2 Plastoquinone-9 [chloroplast] + 0.00847227 prot_G00024 [chloroplast] + 0.00585607 prot_G00137 [chloroplast] + 0.00852701 prot_G00232 [chloroplast] + 0.0043989 prot_G00284 [chloroplast] + 0.00411388 prot_G00503 [chloroplast] + 0.00354605 prot_G00579 [chloroplast] + 0.0105973 prot_G00800 [chloroplast] + 0.00334461 prot_G00816 [chloroplast] + 0.00721216 prot_G01079 [chloroplast] + 0.0033811 prot_G01664 [chloroplast] + 0.0170967 prot_G01673 [chloroplast] + 0.0266649 prot_G01698 [chloroplast] + 0.0118793 prot_G01706 [chloroplast] + 0.0144323 prot_P56761 [chloroplast] + 0.00342562 prot_P56779 [chloroplast] + 0.00150243 prot_P56781 [chloroplast] + 0.0025454 prot_P56782 [chloroplast] + 0.00239724 prot_P56790 [chloroplast] + 0.00163125 prot_P60129 [chloroplast] + 0.00139477 prot_P61839 [chloroplast] + 0.00161446 prot_P62095 [chloroplast] + 0.00152104 prot_P62100 [chloroplast] + 0.00138054 prot_P62109 [chloroplast] + 0.00172321 prot_P62113 [chloroplast] => O2, oxygen [chloroplast] + 4 H+, proton [thylakoidLumen] + 2 Plastoquinol-9 [chloroplast]
   Genes: ATTanz_1_CG10190 and ATTanz_1_CG10540 and ATTanz_1_CG11250 and ATTanz_1_CG11260 and ATTanz_1_1G15490 and ATTanz_1_1G42390 and ATTanz_1_1G59910 and ATTanz_1_1G70640 and ATTanz_1_2G14190 and ATTanz_1_2G29960 and ATTanz_1_3G30260 and ATTanz_1_3G46540 and ATTanz_1_4G28350 and AtCg00070 and AtCg00080 and AtCg00220 and AtCg00270 and AtCg00300 and AtCg00550 and AtCg00560 and AtCg00570 and AtCg00580 and AtCg00690 and AtCg00700

2171. photosystem II, EC 1.10.3.9
   2 H2O, water [chloroplast] + 4 H+, proton [chloroplast] + 4 Photon [chloroplast] + 2 Plastoquinone-9 [chloroplast] + 0.00847227 prot_G00024 [chloroplast] + 0.00585607 prot_G00137 [chloroplast] + 0.00852701 prot_G00232 [chloroplast] + 0.0043989 prot_G00284 [chloroplast] + 0.00411388 prot_G00503 [chloroplast] + 0.00354605 prot_G00579 [chloroplast] + 0.0105973 prot_G00800 [chloroplast] + 0.00334461 prot_G00816 [chloroplast] + 0.00721216 prot_G01079 [chloroplast] + 0.0266649 prot_G01698 [chloroplast] + 0.0118793 prot_G01706 [chloroplast] + 0.0033811 prot_G01740 [chloroplast] + 0.0167511 prot_G01767 [chloroplast] + 0.0144323 prot_P56761 [chloroplast] + 0.00342562 prot_P56779 [chloroplast] + 0.00150243 prot_P56781 [chloroplast] + 0.0025454 prot_P56782 [chloroplast] + 0.00239724 prot_P56790 [chloroplast] + 0.00163125 prot_P60129 [chloroplast] + 0.00139477 prot_P61839 [chloroplast] + 0.00161446 prot_P62095 [chloroplast] + 0.00152104 prot_P62100 [chloroplast] + 0.00138054 prot_P62109 [chloroplast] + 0.00172321 prot_P62113 [chloroplast] => O2, oxygen [chloroplast] + 4 H+, proton [thylakoidLumen] + 2 Plastoquinol-9 [chloroplast]
   Genes: ATTanz_1_CG10190 and ATTanz_1_CG10540 and ATTanz_1_CG11160 and ATTanz_1_CG11350 and ATTanz_1_1G15490 and ATTanz_1_1G42390 and ATTanz_1_1G59910 and ATTanz_1_1G70640 and ATTanz_1_2G14190 and ATTanz_1_2G29960 and ATTanz_1_3G30260 and ATTanz_1_3G46540 and ATTanz_1_4G28350 and AtCg00070 and AtCg00080 and AtCg00220 and AtCg00270 and AtCg00300 and AtCg00550 and AtCg00560 and AtCg00570 and AtCg00580 and AtCg00690 and AtCg00700

2172. photosystem II, EC 1.10.3.9
   2 H2O, water [chloroplast] + 4 H+, proton [chloroplast] + 4 Photon [chloroplast] + 2 Plastoquinone-9 [chloroplast] + 0.00847227 prot_G00024 [chloroplast] + 0.00585607 prot_G00137 [chloroplast] + 0.00852701 prot_G00232 [chloroplast] + 0.0043989 prot_G00284 [chloroplast] + 0.00411388 prot_G00503 [chloroplast] + 0.00354605 prot_G00579 [chloroplast] + 0.0105973 prot_G00800 [chloroplast] + 0.00334461 prot_G00816 [chloroplast] + 0.00721216 prot_G01079 [chloroplast] + 0.0266649 prot_G01698 [chloroplast] + 0.0118793 prot_G01706 [chloroplast] + 0.0170967 prot_G01717 [chloroplast] + 0.0033811 prot_G01765 [chloroplast] + 0.0144323 prot_P56761 [chloroplast] + 0.00342562 prot_P56779 [chloroplast] + 0.00150243 prot_P56781 [chloroplast] + 0.0025454 prot_P56782 [chloroplast] + 0.00239724 prot_P56790 [chloroplast] + 0.00163125 prot_P60129 [chloroplast] + 0.00139477 prot_P61839 [chloroplast] + 0.00161446 prot_P62095 [chloroplast] + 0.00152104 prot_P62100 [chloroplast] + 0.00138054 prot_P62109 [chloroplast] + 0.00172321 prot_P62113 [chloroplast] => O2, oxygen [chloroplast] + 4 H+, proton [thylakoidLumen] + 2 Plastoquinol-9 [chloroplast]
   Genes: ATTanz_1_CG10190 and ATTanz_1_CG10540 and ATTanz_1_CG11150 and ATTanz_1_CG11360 and ATTanz_1_1G15490 and ATTanz_1_1G42390 and ATTanz_1_1G59910 and ATTanz_1_1G70640 and ATTanz_1_2G14190 and ATTanz_1_2G29960 and ATTanz_1_3G30260 and ATTanz_1_3G46540 and ATTanz_1_4G28350 and AtCg00070 and AtCg00080 and AtCg00220 and AtCg00270 and AtCg00300 and AtCg00550 and AtCg00560 and AtCg00570 and AtCg00580 and AtCg00690 and AtCg00700

2173. photosystem II, EC 1.10.3.9
   2 H2O, water [chloroplast] + 4 H+, proton [chloroplast] + 4 Photon [chloroplast] + 2 Plastoquinone-9 [chloroplast] + 0.00847227 prot_G00024 [chloroplast] + 0.00585607 prot_G00137 [chloroplast] + 0.00852701 prot_G00232 [chloroplast] + 0.0043989 prot_G00284 [chloroplast] + 0.00411388 prot_G00503 [chloroplast] + 0.00354605 prot_G00579 [chloroplast] + 0.0105973 prot_G00800 [chloroplast] + 0.00334461 prot_G00816 [chloroplast] + 0.00721216 prot_G01079 [chloroplast] + 0.0033811 prot_G01664 [chloroplast] + 0.0266649 prot_G01696 [chloroplast] + 0.0118793 prot_G01726 [chloroplast] + 0.0167511 prot_G01767 [chloroplast] + 0.0144323 prot_P56761 [chloroplast] + 0.00342562 prot_P56779 [chloroplast] + 0.00150243 prot_P56781 [chloroplast] + 0.0025454 prot_P56782 [chloroplast] + 0.00239724 prot_P56790 [chloroplast] + 0.00163125 prot_P60129 [chloroplast] + 0.00139477 prot_P61839 [chloroplast] + 0.00161446 prot_P62095 [chloroplast] + 0.00152104 prot_P62100 [chloroplast] + 0.00138054 prot_P62109 [chloroplast] + 0.00172321 prot_P62113 [chloroplast] => O2, oxygen [chloroplast] + 4 H+, proton [thylakoidLumen] + 2 Plastoquinol-9 [chloroplast]
   Genes: ATTanz_1_CG10040 and ATTanz_1_CG10590 and ATTanz_1_CG11260 and ATTanz_1_CG11350 and ATTanz_1_1G15490 and ATTanz_1_1G42390 and ATTanz_1_1G59910 and ATTanz_1_1G70640 and ATTanz_1_2G14190 and ATTanz_1_2G29960 and ATTanz_1_3G30260 and ATTanz_1_3G46540 and ATTanz_1_4G28350 and AtCg00070 and AtCg00080 and AtCg00220 and AtCg00270 and AtCg00300 and AtCg00550 and AtCg00560 and AtCg00570 and AtCg00580 and AtCg00690 and AtCg00700